Methane metabolism in an organism or community that the file does not name
Subsystem of allOutput (diCenzo-GC/S_meliloti_pSymA_swapping), a genome-scale metabolic model of an organism or community that the file does not name. It holds 7 reactions and 17 genes.
The model file names no subsystems; reactions are grouped by the subsystem or pathway that their identifiers have in BiGG, VMH, KEGG or MetaCyc, so a group may be only a fragment of its pathway.

reaction | equation | compartment | EC | gene rule | PMID
rxn00549_c0: D-Fructose-1,6-bisphosphate 1-phosphohydrolase | H2O + D-fructose-1,6-bisphosphate => H+ + Phosphate + D-fructose-6-phosphate | cytosol | 3.1.3.11 | (Annotated_BL225C.CDS.13177 or unknown gene) or (((smb20202) or unknown gene)) | -
rxn00786_c0: D-Fructose-1,6-bisphosphate D-glyceraldehyde-3-phosphate-lyase | D-fructose-1,6-bisphosphate <=> Glycerone-phosphate + Glyceraldehyde3-phosphate | cytosol | 4.1.2.13 | ((Annotated_BL225C.CDS.12532 or Annotated_BL225C.CDS.13180) or smc03983) or ((((smb21192) or (smb20199)) or smc03983)) | -
rxn01818: Trimethylamine-N-oxide formaldehyde-lyase | H+ + (CH3)3NO <=> Formaldehyde + (CH3)2NH | cytosol | 4.1.2.32 | smc04148 or smc04148 | -
rxn04791: S-(hydroxymethyl)glutathione synthase | GSH + Formaldehyde <=> S-(Hydroxymethyl)glutathione | cytosol | 4.4.1.22 | Annotated_BL225C.CDS.13186 or (smb20186) | -
rxn04792: S-(hydroxymethyl)glutathione dehydrogenase | NAD + S-(Hydroxymethyl)glutathione <=> NADH + H+ + S-Formylglutathione | cytosol | 1.-.-.-, 1.1.1.284 | (Annotated_BL225C.CDS.13203 or smc01270) or ((smb20170) or smc01270) | -
rxn00377: S-Formylglutathione hydrolase | H2O + S-Formylglutathione <=> GSH + H+ + Formate | cytosol | 3.1.2.12 | (Annotated_BL225C.CDS.13202 or smc01273) or ((smb20171) or smc01273) | -
rxn06177: Trimethylamine dehydrogenase | H2O + (CH3)3N + Electron-transferring flavoprotein <=> Formaldehyde + (CH3)2NH + Reduced electron-transferring flavoprotein | cytosol | 1.5.8.2 | Annotated_BL225C.CDS.11076 | -